PSTv4 (gregmedlock/psy_recon): Arginine and proline metabolism
Organism: an organism or community that the file does not name
20 reactions and 19 genes.
The model file names no subsystems; reactions are grouped by the subsystem or pathway that their identifiers have in BiGG, VMH, KEGG or MetaCyc, so a group may be only a fragment of its pathway.

1. L-arginine carboxy-lyase (agmatine-forming) (rxn00405_c), EC 4.1.1.19
   L-Arginine + H+ → Agmatine + CO2  (cytosol)
   Genes: PSPTO_4842

2. Agmatine iminohydrolase (rxn01029_c), EC 3.5.3.12
   H2O + Agmatine → N-Carbamoylputrescine + NH3  (cytosol)
   Genes: PSPTO_5393

3. L-Proline:NAD+ 5-oxidoreductase (rxn00929_c), EC 1.5.1.2
   L-Proline + NAD ⇌ NADH + 2 H+ + 1-Pyrroline-5-carboxylate  (cytosol)
   Genes: PSPTO_5047

4. L-Proline:NADP+ 5-oxidoreductase (rxn00931_c), EC 1.5.1.2
   NADP + L-Proline ⇌ NADPH + 2 H+ + 1-Pyrroline-5-carboxylate  (cytosol)
   Genes: PSPTO_5047

5. N2-Acetyl-L-ornithine:2-oxoglutarate aminotransferase (rxn01637_c), EC 2.6.1.11
   2-Oxoglutarate + N-Acetylornithine ⇌ 2-Acetamido-5-oxopentanoate + L-Glutamate  (cytosol)
   Genes: PSPTO_2618

6. ATP:L-glutamate 5-phosphotransferase (rxn00179_c), EC 2.7.2.11
   L-Glutamate + ATP ⇌ L-Glutamyl 5-phosphate + ADP  (cytosol)
   Genes: PSPTO_0800

7. L-glutamate-5-semialdehyde:NADP+ 5-oxidoreductase (phosphorylating) (rxn02373_c), EC 1.2.1.41
   NADPH + H+ + L-Glutamyl 5-phosphate → NADP + Phosphate + L-Glutamate5-semialdehyde  (cytosol)
   Genes: PSPTO_4829

8. L-Glutamate 5-semialdehyde:NAD+ oxidoreductase (rxn00183_c), EC 1.2.1.88, 1.5.1.12
   L-Glutamate5-semialdehyde + H2O + NAD → NADH + L-Glutamate + 2 H+  (cytosol)
   Genes: PSPTO_1881 or PSPTO_3644

9. Acetyl-CoA:L-glutamate N-acetyltransferase (rxn00192_c), EC 2.3.1.1
   Acetyl-CoA + L-Glutamate → CoA + N-Acetyl-L-glutamate + H+  (cytosol)
   Genes: PSTPO_0324

10. N2-Acetyl-L-ornithine:L-glutamate N-acetyltransferase (rxn01636_c), EC 2.3.1.35
   N-Acetylornithine + L-Glutamate ⇌ Ornithine + N-Acetyl-L-glutamate  (cytosol)
   Genes: PSPTO_4399

11. L-ornithine carboxy-lyase (putrescine-forming) (rxn00470_c), EC 4.1.1.17
   Ornithine + H+ → Putrescine + CO2  (cytosol)
   Genes: PSPTO_4572

12. Carbamoyl-phosphate:L-ornithine carbamoyltransferase (rxn01019_c), EC 2.1.3.3
   Ornithine + Carbamoylphosphate → Citrulline + Phosphate + H+  (cytosol)
   Genes: PSPTO_4164

13. N2-Acetyl-L-ornithine amidohydrolase (rxn00469_c), EC 3.5.1.14, 3.5.1.16
   H2O + N-Acetylornithine ⇌ Acetate + Ornithine  (cytosol)
   Genes: PSPTO_0323

14. ATP:N-acetyl-L-glutamate 5-phosphotransferase (rxn01917_c), EC 2.7.2.8
   ATP + N-Acetyl-L-glutamate ⇌ n-acetylglutamyl-phosphate + ADP  (cytosol)
   Genes: PSPTO_0082

15. N-acetyl-L-glutamate-5-semialdehyde:NADP+ 5-oxidoreductase (phosphrylating) (rxn02465_c), EC 1.2.1.38
   NADPH + H+ + n-acetylglutamyl-phosphate → NADP + Phosphate + 2-Acetamido-5-oxopentanoate  (cytosol)
   Genes: PSPTO_0604

16. N-succinyl-L-glutamate amidohydrolase (rxn00291_c), EC 3.5.1.96
   N-Succinyl-L-glutamate + H2O ⇌ L-Glutamate + Succinate  (cytosol)
   Genes: PSPTO_1838

17. N2-succinyl-L-ornithine:2-oxoglutarate 5-aminotransferase (rxn02944_c), EC 2.6.1.13, 2.6.1.81
   N2-Succinyl-L-ornithine + 2-Oxoglutarate ⇌ N-Succinyl-L-glutamate 5-semialdehyde + L-Glutamate  (cytosol)
   Genes: PSPTO_1832

18. N-succinyl-L-glutamate 5-semialdehyde:NAD+ oxidoreductase (rxn03422_c), EC 1.2.1.-, 1.2.1.71
   H2O + NAD + N-Succinyl-L-glutamate 5-semialdehyde → NADH + 2 H+ + N-Succinyl-L-glutamate  (cytosol)
   Genes: PSPTO_1835

19. L-glutamate 5-semialdehyde dehydratase (spontaneous) (rxn02374_c)
   L-Glutamate5-semialdehyde → H2O + H+ + 1-Pyrroline-5-carboxylate  (cytosol)
   Genes: PSPTO_4829

20. 4-aminobutanal:NAD+ 1-oxidoreductase (rxn01851_c), EC 1.2.1.-, 1.2.1.19, 1.2.1.3
   4-Aminobutanal + H2O + NAD → NADH + 2 H+ + GABA  (cytosol)
   Genes: PSPTO_0092